akk_GCF_023516715.1 (Zhangjyfree/fast-mic-manuscript), a genome-scale metabolic model of an organism or community that the file does not name: subsystems with one or two reactions (part 1 of 3)

PPI-HYD
1. diphosphate phosphohydrolase (rxn00001_c0), EC 3.6.1.1
   H2O + PPi → 2 Phosphate + H+  (cytosol)
   Genes: NZ_JAMGSI010000002_1_63 or NZ_JAMGSI010000002_1_797
2. Triphosphate phosphohydrolase (rxn00106_c0), EC 3.6.1.1
   H2O + Triphosphate → PPi + Phosphate + H+  (cytosol)
   Genes: NZ_JAMGSI010000002_1_63 or NZ_JAMGSI010000002_1_797

(aminomethyl)phosphonate degradation
1. diphosphate phosphohydrolase (rxn00001_c0), EC 3.6.1.1
   H2O + PPi → 2 Phosphate + H+  (cytosol)
   Genes: NZ_JAMGSI010000002_1_63 or NZ_JAMGSI010000002_1_797
2. Triphosphate phosphohydrolase (rxn00106_c0), EC 3.6.1.1
   H2O + Triphosphate → PPi + Phosphate + H+  (cytosol)
   Genes: NZ_JAMGSI010000002_1_63 or NZ_JAMGSI010000002_1_797

glyphosate degradation III
1. diphosphate phosphohydrolase (rxn00001_c0), EC 3.6.1.1
   H2O + PPi → 2 Phosphate + H+  (cytosol)
   Genes: NZ_JAMGSI010000002_1_63 or NZ_JAMGSI010000002_1_797
2. Triphosphate phosphohydrolase (rxn00106_c0), EC 3.6.1.1
   H2O + Triphosphate → PPi + Phosphate + H+  (cytosol)
   Genes: NZ_JAMGSI010000002_1_63 or NZ_JAMGSI010000002_1_797

glycolate and glyoxylate degradation I
1. glyoxylate carboxy-lyase (dimerizing; tartronate-semialdehyde-forming) (rxn00010_c0), EC 4.1.1.47
   H+ + 2 Glyoxalate → CO2 + Tartronate semialdehyde  (cytosol)
   Genes: NZ_JAMGSI010000001_1_463

pyruvate fermentation to ethanol II
1. pyruvate:thiamin diphosphate acetaldehydetransferase (decarboxylating) (rxn00011_c0), EC 2.2.1.6
   H+ + Pyruvate + TPP → CO2 + 2-Hydroxyethyl-ThPP  (cytosol)
   Genes: NZ_JAMGSI010000001_1_463 and NZ_JAMGSI010000002_1_395
2. Glycerol:NAD+ oxidoreductase (rxn00763_c0), EC 1.1.1.21
   NAD + Glycerol ⇌ H+ + NADH + D-Glyceraldehyde  (cytosol)
   Genes: NZ_JAMGSI010000001_1_1048 or NZ_JAMGSI010000001_1_1079 or NZ_JAMGSI010000001_1_321 or NZ_JAMGSI010000002_1_384

pyruvate fermentation to acetoin III
1. pyruvate:thiamin diphosphate acetaldehydetransferase (decarboxylating) (rxn00011_c0), EC 2.2.1.6
   H+ + Pyruvate + TPP → CO2 + 2-Hydroxyethyl-ThPP  (cytosol)
   Genes: NZ_JAMGSI010000001_1_463 and NZ_JAMGSI010000002_1_395
2. pyruvate decarboxylase (acetoin-forming) (rxn13394_c0)
   H+ + Pyruvate + Acetaldehyde → CO2 + ACTN  (cytosol)
   Genes: NZ_JAMGSI010000003_1_2

dipyrromethane cofactor biosynthesis
1. porphobilinogen:(4-[2-carboxyethyl]-3-[carboxymethyl]pyrrol-2-yl)methyltransferase (hydrolysing) (rxn00060_c0), EC 2.5.1.61
   H2O + 4 Porphobilinogen → 4 NH3 + Hydroxymethylbilane  (cytosol)

NA-F0F1ATPSYN
1. ATP phosphohydrolase (protein-secreting) (rxn00062_c0), EC 7.1.2.2
   H2O + ATP → Phosphate + H+ + ADP  (cytosol)
   Genes: NZ_JAMGSI010000002_1_876
2. Na+ F1FO ATP synthase (rxn90055_c0), EC 7.2.2.1
   Phosphate [cytosol] + H+ [cytosol] + ADP [cytosol] + 4 Na+ [extracellular space] → H2O [cytosol] + ATP [cytosol] + 4 Na+ [cytosol]
   Genes: NZ_JAMGSI010000002_1_876

PI-ABC-TRANS
1. ATP phosphohydrolase (protein-secreting) (rxn00062_c0), EC 7.1.2.2
   H2O + ATP → Phosphate + H+ + ADP  (cytosol)
   Genes: NZ_JAMGSI010000002_1_876
2. phosphate-transporting ATPase (rxn05145_c0), EC 3.6.3.27, 3.A.1.7.-, 7.3.2.1
   H2O [cytosol] + ATP [cytosol] + Phosphate [extracellular space] → 2 Phosphate [cytosol] + H+ [cytosol] + ADP [cytosol]
   Genes: NZ_JAMGSI010000001_1_120 or NZ_JAMGSI010000001_1_45 or NZ_JAMGSI010000002_1_4

arsenate detoxification III (mycothiol)
1. ATP phosphohydrolase (protein-secreting) (rxn00062_c0), EC 7.1.2.2
   H2O + ATP → Phosphate + H+ + ADP  (cytosol)
   Genes: NZ_JAMGSI010000002_1_876

poly(ribitol phosphate) wall teichoic acid biosynthesis I (B. subtilis)
1. ATP phosphohydrolase (protein-secreting) (rxn00062_c0), EC 7.1.2.2
   H2O + ATP → Phosphate + H+ + ADP  (cytosol)
   Genes: NZ_JAMGSI010000002_1_876

poly(ribitol phosphate) wall teichoic acid biosynthesis II (S. aureus)
1. ATP phosphohydrolase (protein-secreting) (rxn00062_c0), EC 7.1.2.2
   H2O + ATP → Phosphate + H+ + ADP  (cytosol)
   Genes: NZ_JAMGSI010000002_1_876

poly(3-O-beta-D-glucopyranosyl-N-acetylgalactosamine 1-phosphate) wall teichoic acid biosynthesis
1. ATP phosphohydrolase (protein-secreting) (rxn00062_c0), EC 7.1.2.2
   H2O + ATP → Phosphate + H+ + ADP  (cytosol)
   Genes: NZ_JAMGSI010000002_1_876

arsenate detoxification II
1. ATP phosphohydrolase (protein-secreting) (rxn00062_c0), EC 7.1.2.2
   H2O + ATP → Phosphate + H+ + ADP  (cytosol)
   Genes: NZ_JAMGSI010000002_1_876

molybdenum cofactor biosynthesis
1. ATP phosphohydrolase (protein-secreting) (rxn00062_c0), EC 7.1.2.2
   H2O + ATP → Phosphate + H+ + ADP  (cytosol)
   Genes: NZ_JAMGSI010000002_1_876

roxarsone degradation I
1. ATP phosphohydrolase (protein-secreting) (rxn00062_c0), EC 7.1.2.2
   H2O + ATP → Phosphate + H+ + ADP  (cytosol)
   Genes: NZ_JAMGSI010000002_1_876

arsenate detoxification I
1. ATP phosphohydrolase (protein-secreting) (rxn00062_c0), EC 7.1.2.2
   H2O + ATP → Phosphate + H+ + ADP  (cytosol)
   Genes: NZ_JAMGSI010000002_1_876
2. phosphate-transporting ATPase (rxn05145_c0), EC 3.6.3.27, 3.A.1.7.-, 7.3.2.1
   H2O [cytosol] + ATP [cytosol] + Phosphate [extracellular space] → 2 Phosphate [cytosol] + H+ [cytosol] + ADP [cytosol]
   Genes: NZ_JAMGSI010000001_1_120 or NZ_JAMGSI010000001_1_45 or NZ_JAMGSI010000002_1_4

PWY-8421
1. ATP phosphohydrolase (protein-secreting) (rxn00062_c0), EC 7.1.2.2
   H2O + ATP → Phosphate + H+ + ADP  (cytosol)
   Genes: NZ_JAMGSI010000002_1_876

PWY-8422
1. ATP phosphohydrolase (protein-secreting) (rxn00062_c0), EC 7.1.2.2
   H2O + ATP → Phosphate + H+ + ADP  (cytosol)
   Genes: NZ_JAMGSI010000002_1_876

PWY-8423
1. ATP phosphohydrolase (protein-secreting) (rxn00062_c0), EC 7.1.2.2
   H2O + ATP → Phosphate + H+ + ADP  (cytosol)
   Genes: NZ_JAMGSI010000002_1_876

PWY2B4Q-9
1. ATP phosphohydrolase (protein-secreting) (rxn00062_c0), EC 7.1.2.2
   H2O + ATP → Phosphate + H+ + ADP  (cytosol)
   Genes: NZ_JAMGSI010000002_1_876

poly(glycerol phosphate) wall teichoic acid biosynthesis
1. ATP phosphohydrolase (protein-secreting) (rxn00062_c0), EC 7.1.2.2
   H2O + ATP → Phosphate + H+ + ADP  (cytosol)
   Genes: NZ_JAMGSI010000002_1_876

NAD salvage pathway III (to nicotinamide riboside)
1. NAD+ phosphohydrolase (rxn00076_c0), EC 3.6.1.23, 3.6.1.9
   H2O + NAD → 2 H+ + AMP + Nicotinamide ribonucleotide  (cytosol)
   Genes: NZ_JAMGSI010000002_1_777 or NZ_JAMGSI010000002_1_797
2. Deamino-NAD+ nucleotidohydrolase (rxn02154_c0), EC 3.6.1.23, 3.6.1.9
   H2O + Deamido-NAD → 2 H+ + AMP + Nicotinate ribonucleotide  (cytosol)
   Genes: NZ_JAMGSI010000002_1_777 or NZ_JAMGSI010000002_1_797

polyphosphate metabolism
1. polyphosphate kinase (rxn00104_c0), EC 2.7.4.1
   PPi + ATP ⇌ ADP + Triphosphate  (cytosol)
   Genes: NZ_JAMGSI010000002_1_334
2. polyphosphate kinase (rxn09176_c0), EC 2.7.4.1
   Phosphate + ATP → PPi + ADP  (cytosol)
   Genes: NZ_JAMGSI010000002_1_334

NAD biosynthesis III (from nicotinamide)
1. ATP:nicotinamide-nucleotide adenylyltransferase (rxn00105_c0), EC 2.7.7.18
   ATP + Nicotinamide ribonucleotide ⇌ PPi + NAD  (cytosol)
2. ATP:nicotinamide-nucleotide adenylyltransferase (rxn02155_c0), EC 2.7.7.18
   ATP + Nicotinate ribonucleotide ⇌ PPi + Deamido-NAD  (cytosol)

NAD salvage pathway IV (from nicotinamide riboside)
1. ATP:nicotinamide-nucleotide adenylyltransferase (rxn00105_c0), EC 2.7.7.18
   ATP + Nicotinamide ribonucleotide ⇌ PPi + NAD  (cytosol)
2. ATP:nicotinamide-nucleotide adenylyltransferase (rxn02155_c0), EC 2.7.7.18
   ATP + Nicotinate ribonucleotide ⇌ PPi + Deamido-NAD  (cytosol)

guadinomine B biosynthesis
1. Carbon-dioxide:ammonia ligase (ADP-forming,carbamate-phosphorylating) (rxn00113_c0), EC 6.3.4.16
   H2O + CO2 + NH3 + 2 ATP → Phosphate + 3 H+ + 2 ADP + Carbamoylphosphate  (cytosol)
   Genes: NZ_JAMGSI010000002_1_1037 or NZ_JAMGSI010000002_1_752

S-adenosyl-L-methionine biosynthesis
1. ATP:L-methionine S-adenosyltransferase (rxn00126_c0), EC 2.5.1.6
   H2O + ATP + L-Methionine → PPi + Phosphate + H+ + S-Adenosyl-L-methionine  (cytosol)
   Genes: NZ_JAMGSI010000002_1_202
2. ATP:L-selenomethione S-adenosyltransferase (rxn03264_c0), EC 2.5.1.6
   H2O + ATP + Selenomethionine → PPi + Phosphate + H+ + Se-Adenosylselenomethionine  (cytosol)
   Genes: NZ_JAMGSI010000002_1_202

pyruvate fermentation to acetate II
1. pyruvate:NAD+ 2-oxidoreductase (CoA-acetylating) (rxn00154_c0), EC 1.8.1.4
   Pyruvate + NAD + CoA → CO2 + NADH + Acetyl-CoA  (cytosol)
   Genes: NZ_JAMGSI010000002_1_395

L-carnitine degradation III
1. (S)-malate:NAD+ oxidoreductase (decarboxylating) (rxn00159_c0), EC 1.1.1.38
   NAD + L-Malate → CO2 + Pyruvate + NADH  (cytosol)
   Genes: NZ_JAMGSI010000001_1_1129
2. oxaloacetate carboxy-lyase (pyruvate-forming) (rxn00162_c0), EC 1.1.1.40
   H+ + Oxaloacetate → CO2 + Pyruvate  (cytosol)
   Genes: NZ_JAMGSI010000001_1_1129 or NZ_JAMGSI010000001_1_748 or NZ_JAMGSI010000001_1_9

L-malate degradation II
1. (S)-malate:NAD+ oxidoreductase (decarboxylating) (rxn00159_c0), EC 1.1.1.38
   NAD + L-Malate → CO2 + Pyruvate + NADH  (cytosol)
   Genes: NZ_JAMGSI010000001_1_1129
2. oxaloacetate carboxy-lyase (pyruvate-forming) (rxn00162_c0), EC 1.1.1.40
   H+ + Oxaloacetate → CO2 + Pyruvate  (cytosol)
   Genes: NZ_JAMGSI010000001_1_1129 or NZ_JAMGSI010000001_1_748 or NZ_JAMGSI010000001_1_9

L-serine degradation
1. L-serine ammonia-lyase (rxn00165_c0), EC 4.3.1.19
   L-Serine → Pyruvate + NH3  (cytosol)
2. 2-iminopropanoate deaminase (rxn44493_c0), EC 3.5.99.10
   H2O + 2-iminiopropanoate → Pyruvate + NH3  (cytosol)

2-hydroxypenta-2,4-dienoate degradation
1. acetaldehyde:NAD+ oxidoreductase (CoA-acetylating) (rxn00171_c0), EC 1.2.1.10
   NAD + CoA + Acetaldehyde ⇌ H+ + NADH + Acetyl-CoA  (cytosol)
2. butanal:NAD+ oxidoreductase (CoA-acylating) (rxn00869_c0), EC 1.2.1.10
   NAD + CoA + Butanal ⇌ H+ + NADH + Butyryl-CoA  (cytosol)

triethylamine degradation
1. acetaldehyde:NAD+ oxidoreductase (CoA-acetylating) (rxn00171_c0), EC 1.2.1.10
   NAD + CoA + Acetaldehyde ⇌ H+ + NADH + Acetyl-CoA  (cytosol)
2. butanal:NAD+ oxidoreductase (CoA-acylating) (rxn00869_c0), EC 1.2.1.10
   NAD + CoA + Butanal ⇌ H+ + NADH + Butyryl-CoA  (cytosol)

2-deoxy-D-ribose degradation I
1. acetaldehyde:NAD+ oxidoreductase (CoA-acetylating) (rxn00171_c0), EC 1.2.1.10
   NAD + CoA + Acetaldehyde ⇌ H+ + NADH + Acetyl-CoA  (cytosol)
2. butanal:NAD+ oxidoreductase (CoA-acylating) (rxn00869_c0), EC 1.2.1.10
   NAD + CoA + Butanal ⇌ H+ + NADH + Butyryl-CoA  (cytosol)

sulfoacetaldehyde degradation IV
1. acetaldehyde:NAD+ oxidoreductase (CoA-acetylating) (rxn00171_c0), EC 1.2.1.10
   NAD + CoA + Acetaldehyde ⇌ H+ + NADH + Acetyl-CoA  (cytosol)
2. butanal:NAD+ oxidoreductase (CoA-acylating) (rxn00869_c0), EC 1.2.1.10
   NAD + CoA + Butanal ⇌ H+ + NADH + Butyryl-CoA  (cytosol)

L-alanine degradation II (to D-lactate)
1. L-Glutamate:NAD+ oxidoreductase (deaminating) (rxn00182_c0), EC 1.4.1.3
   H2O + NAD + L-Glutamate ⇌ H+ + NH3 + NADH + 2-Oxoglutarate  (cytosol)
   Genes: NZ_JAMGSI010000001_1_721
2. (R)-Lactate:NAD+ oxidoreductase (rxn00500_c0), EC 1.1.1.28
   NAD + D-Lactate ⇌ H+ + Pyruvate + NADH  (cytosol)
   Genes: NZ_JAMGSI010000002_1_529

L-glutamate degradation I
1. L-Glutamate:NAD+ oxidoreductase (deaminating) (rxn00182_c0), EC 1.4.1.3
   H2O + NAD + L-Glutamate ⇌ H+ + NH3 + NADH + 2-Oxoglutarate  (cytosol)
   Genes: NZ_JAMGSI010000001_1_721

L-glutamate biosynthesis II
1. L-Glutamate:NAD+ oxidoreductase (deaminating) (rxn00182_c0), EC 1.4.1.3
   H2O + NAD + L-Glutamate ⇌ H+ + NH3 + NADH + 2-Oxoglutarate  (cytosol)
   Genes: NZ_JAMGSI010000001_1_721
2. L-Glutamate:NADP+ oxidoreductase (deaminating) (rxn00184_c0), EC 1.4.1.3, 1.4.1.4
   H2O + NADP + L-Glutamate ⇌ H+ + NH3 + NADPH + 2-Oxoglutarate  (cytosol)
   Genes: NZ_JAMGSI010000002_1_1039 or NZ_JAMGSI010000001_1_721

4-aminobutanoate degradation V
1. L-Glutamate:NAD+ oxidoreductase (deaminating) (rxn00182_c0), EC 1.4.1.3
   H2O + NAD + L-Glutamate ⇌ H+ + NH3 + NADH + 2-Oxoglutarate  (cytosol)
   Genes: NZ_JAMGSI010000001_1_721

L-glutamate degradation X
1. L-Glutamate:NAD+ oxidoreductase (deaminating) (rxn00182_c0), EC 1.4.1.3
   H2O + NAD + L-Glutamate ⇌ H+ + NH3 + NADH + 2-Oxoglutarate  (cytosol)
   Genes: NZ_JAMGSI010000001_1_721
2. L-Glutamate:NADP+ oxidoreductase (deaminating) (rxn00184_c0), EC 1.4.1.3, 1.4.1.4
   H2O + NADP + L-Glutamate ⇌ H+ + NH3 + NADPH + 2-Oxoglutarate  (cytosol)
   Genes: NZ_JAMGSI010000002_1_1039 or NZ_JAMGSI010000001_1_721

ethene biosynthesis IV (engineered)
1. L-Glutamate:NAD+ oxidoreductase (deaminating) (rxn00182_c0), EC 1.4.1.3
   H2O + NAD + L-Glutamate ⇌ H+ + NH3 + NADH + 2-Oxoglutarate  (cytosol)
   Genes: NZ_JAMGSI010000001_1_721

L-glutamine degradation II
1. L-Glutamate:NADP+ oxidoreductase (deaminating) (rxn00184_c0), EC 1.4.1.3, 1.4.1.4
   H2O + NADP + L-Glutamate ⇌ H+ + NH3 + NADPH + 2-Oxoglutarate  (cytosol)
   Genes: NZ_JAMGSI010000002_1_1039 or NZ_JAMGSI010000001_1_721

L-glutamate biosynthesis III
1. L-Glutamate:NADP+ oxidoreductase (deaminating) (rxn00184_c0), EC 1.4.1.3, 1.4.1.4
   H2O + NADP + L-Glutamate ⇌ H+ + NH3 + NADPH + 2-Oxoglutarate  (cytosol)
   Genes: NZ_JAMGSI010000002_1_1039 or NZ_JAMGSI010000001_1_721

coenzyme B biosynthesis
1. acetyl-CoA:2-oxoglutarate C-acetyltransferase (thioester-hydrolysing, carboxymethyl forming) (rxn00202_c0), EC 2.3.3.14
   H+ + CoA + Homocitrate ⇌ H2O + Acetyl-CoA + 2-Oxoglutarate  (cytosol)
   Genes: NZ_JAMGSI010000001_1_1369 or NZ_JAMGSI010000001_1_1383

FeMo cofactor biosynthesis
1. acetyl-CoA:2-oxoglutarate C-acetyltransferase (thioester-hydrolysing, carboxymethyl forming) (rxn00202_c0), EC 2.3.3.14
   H+ + CoA + Homocitrate ⇌ H2O + Acetyl-CoA + 2-Oxoglutarate  (cytosol)
   Genes: NZ_JAMGSI010000001_1_1369 or NZ_JAMGSI010000001_1_1383

oxalate degradation IV
1. oxalate:oxygen oxidoreductase (rxn00204_c0), EC 1.2.3.4
   2 H+ + O2 + Oxalate → 2 CO2 + H2O2  (cytosol)
   Genes: NZ_JAMGSI010000001_1_110 or NZ_JAMGSI010000001_1_1402 or NZ_JAMGSI010000002_1_878

UDP-alpha-D-glucuronate biosynthesis (from UDP-glucose)
1. UDP-glucose:NAD+ 6-oxidoreductase (rxn00211_c0), EC 1.1.1.22
   H2O + 2 NAD + UDP-glucose ⇌ 3 H+ + 2 NADH + UDPglucuronate  (cytosol)
   Genes: NZ_JAMGSI010000001_1_194

teichuronic acid biosynthesis (B. subtilis 168)
1. UDP-glucose:NAD+ 6-oxidoreductase (rxn00211_c0), EC 1.1.1.22
   H2O + 2 NAD + UDP-glucose ⇌ 3 H+ + 2 NADH + UDPglucuronate  (cytosol)
   Genes: NZ_JAMGSI010000001_1_194
2. UDP-N-acetyl-D-glucosamine 4-epimerase (rxn00295_c0), EC 5.1.3.2
   UDP-N-acetylglucosamine ⇌ UDP-N-acetyl-D-galactosamine  (cytosol)
   Genes: NZ_JAMGSI010000002_1_136

glycine biosynthesis III
1. L-Alanine:glyoxylate aminotransferase (rxn00272_c0), EC 2.6.1.44
   Glyoxalate + L-Alanine → Pyruvate + Glycine  (cytosol)
   Genes: NZ_JAMGSI010000001_1_394 or NZ_JAMGSI010000001_1_607 or NZ_JAMGSI010000002_1_410 or NZ_JAMGSI010000002_1_626 or NZ_JAMGSI010000002_1_899

adipate biosynthesis
1. Succinate:CoA ligase (ADP-forming) (rxn00285_c0), EC 6.2.1.5
   ATP + CoA + Succinate ⇌ Phosphate + ADP + Succinyl-CoA  (cytosol)
   Genes: NZ_JAMGSI010000001_1_550 and NZ_JAMGSI010000001_1_551
2. Itaconate:CoA ligase (ADP-forming) (rxn01731_c0), EC 6.2.1.5
   H+ + ATP + CoA + Itaconate ⇌ Phosphate + ADP + Itaconyl-CoA  (cytosol)
   Genes: NZ_JAMGSI010000001_1_550 and NZ_JAMGSI010000001_1_551

adipate degradation
1. Succinate:CoA ligase (ADP-forming) (rxn00285_c0), EC 6.2.1.5
   ATP + CoA + Succinate ⇌ Phosphate + ADP + Succinyl-CoA  (cytosol)
   Genes: NZ_JAMGSI010000001_1_550 and NZ_JAMGSI010000001_1_551
2. Itaconate:CoA ligase (ADP-forming) (rxn01731_c0), EC 6.2.1.5
   H+ + ATP + CoA + Itaconate ⇌ Phosphate + ADP + Itaconyl-CoA  (cytosol)
   Genes: NZ_JAMGSI010000001_1_550 and NZ_JAMGSI010000001_1_551

UDP-N-acetyl-D-galactosamine biosynthesis I
1. UDP-N-acetyl-D-glucosamine 4-epimerase (rxn00295_c0), EC 5.1.3.2
   UDP-N-acetylglucosamine ⇌ UDP-N-acetyl-D-galactosamine  (cytosol)
   Genes: NZ_JAMGSI010000002_1_136

6-hydroxymethyl-dihydropterin diphosphate biosynthesis III (Chlamydia)
1. GTP 7,8-8,9-dihydrolase (diphosphate-forming) (rxn00300_c0), EC 3.5.4.25
   3 H2O + GTP → PPi + 3 H+ + Formate + 2,5-Diamino-6-(5'-phosphoribosylamino)-4-pyrimidineone  (cytosol)
   Genes: NZ_JAMGSI010000002_1_972
2. 2-amino-4-hydroxy-6-(D-erythro-1,2,3-trihydroxypropyl)-7,8-dihydropteridine glycolaldehyde-lyase (rxn02504_c0), EC 4.1.2.25
   Dihydroneopterin → Glycolaldehyde + 6-hydroxymethyl dihydropterin  (cytosol)

toxoflavin biosynthesis
1. GTP 7,8-8,9-dihydrolase (diphosphate-forming) (rxn00300_c0), EC 3.5.4.25
   3 H2O + GTP → PPi + 3 H+ + Formate + 2,5-Diamino-6-(5'-phosphoribosylamino)-4-pyrimidineone  (cytosol)
   Genes: NZ_JAMGSI010000002_1_972

flavin biosynthesis I (bacteria and plants)
1. GTP 7,8-8,9-dihydrolase (diphosphate-forming) (rxn00300_c0), EC 3.5.4.25
   3 H2O + GTP → PPi + 3 H+ + Formate + 2,5-Diamino-6-(5'-phosphoribosylamino)-4-pyrimidineone  (cytosol)
   Genes: NZ_JAMGSI010000002_1_972
2. D-ribulose 5-phosphate formate-lyase (L-3,4-dihydroxybutan-2-one 4-phosphate-forming) (rxn05040_c0), EC 4.1.99.12
   D-Ribulose5-phosphate → H+ + Formate + 3-4-dihydroxy-2-butanone4-phosphate  (cytosol)
   Genes: NZ_JAMGSI010000002_1_972

spermidine biosynthesis II
1. ATP:L-aspartate 4-phosphotransferase (rxn00337_c0), EC 2.7.2.4
   ATP + L-Aspartate ⇌ ADP + 4-Phospho-L-aspartate  (cytosol)
   Genes: NZ_JAMGSI010000001_1_863
2. L-Aspartate-4-semialdehyde:NADP+ oxidoreductase (phosphorylating) (rxn01643_c0), EC 1.2.1.11
   Phosphate + NADP + L-Aspartate4-semialdehyde ⇌ H+ + NADPH + 4-Phospho-L-aspartate  (cytosol)
   Genes: NZ_JAMGSI010000002_1_32

PWY-6559-2
1. ATP:L-aspartate 4-phosphotransferase (rxn00337_c0), EC 2.7.2.4
   ATP + L-Aspartate ⇌ ADP + 4-Phospho-L-aspartate  (cytosol)
   Genes: NZ_JAMGSI010000001_1_863
2. L-Aspartate-4-semialdehyde:NADP+ oxidoreductase (phosphorylating) (rxn01643_c0), EC 1.2.1.11
   Phosphate + NADP + L-Aspartate4-semialdehyde ⇌ H+ + NADPH + 4-Phospho-L-aspartate  (cytosol)
   Genes: NZ_JAMGSI010000002_1_32

grixazone biosynthesis
1. ATP:L-aspartate 4-phosphotransferase (rxn00337_c0), EC 2.7.2.4
   ATP + L-Aspartate ⇌ ADP + 4-Phospho-L-aspartate  (cytosol)
   Genes: NZ_JAMGSI010000001_1_863
2. L-Aspartate-4-semialdehyde:NADP+ oxidoreductase (phosphorylating) (rxn01643_c0), EC 1.2.1.11
   Phosphate + NADP + L-Aspartate4-semialdehyde ⇌ H+ + NADPH + 4-Phospho-L-aspartate  (cytosol)
   Genes: NZ_JAMGSI010000002_1_32

L-methionine biosynthesis IV
1. ATP:L-aspartate 4-phosphotransferase (rxn00337_c0), EC 2.7.2.4
   ATP + L-Aspartate ⇌ ADP + 4-Phospho-L-aspartate  (cytosol)
   Genes: NZ_JAMGSI010000001_1_863
2. L-Aspartate-4-semialdehyde:NADP+ oxidoreductase (phosphorylating) (rxn01643_c0), EC 1.2.1.11
   Phosphate + NADP + L-Aspartate4-semialdehyde ⇌ H+ + NADPH + 4-Phospho-L-aspartate  (cytosol)
   Genes: NZ_JAMGSI010000002_1_32

platensimycin biosynthesis
1. ATP:L-aspartate 4-phosphotransferase (rxn00337_c0), EC 2.7.2.4
   ATP + L-Aspartate ⇌ ADP + 4-Phospho-L-aspartate  (cytosol)
   Genes: NZ_JAMGSI010000001_1_863
2. L-Aspartate-4-semialdehyde:NADP+ oxidoreductase (phosphorylating) (rxn01643_c0), EC 1.2.1.11
   Phosphate + NADP + L-Aspartate4-semialdehyde ⇌ H+ + NADPH + 4-Phospho-L-aspartate  (cytosol)
   Genes: NZ_JAMGSI010000002_1_32

cremeomycin biosynthesis
1. ATP:L-aspartate 4-phosphotransferase (rxn00337_c0), EC 2.7.2.4
   ATP + L-Aspartate ⇌ ADP + 4-Phospho-L-aspartate  (cytosol)
   Genes: NZ_JAMGSI010000001_1_863
2. L-Aspartate-4-semialdehyde:NADP+ oxidoreductase (phosphorylating) (rxn01643_c0), EC 1.2.1.11
   Phosphate + NADP + L-Aspartate4-semialdehyde ⇌ H+ + NADPH + 4-Phospho-L-aspartate  (cytosol)
   Genes: NZ_JAMGSI010000002_1_32

PWY-8402
1. L-Asparagine amidohydrolase (rxn00342_c0), EC 3.5.1.38, 3.5.1.2
   H2O + L-Asparagine → NH3 + L-Aspartate  (cytosol)
   Genes: NZ_JAMGSI010000001_1_1356

beta-alanine biosynthesis III
1. L-aspartate 1-carboxy-lyase (beta-alanine-forming) (rxn00346_c0), EC 4.1.1.15
   H+ + L-Aspartate → CO2 + beta-Alanine  (cytosol)
   Genes: NZ_JAMGSI010000002_1_1029

PWY-8419
1. L-Aspartate ammonia-lyase (rxn00347_c0), EC 3.5.1.38, 3.5.1.2
   L-Aspartate → NH3 + Fumarate  (cytosol)
   Genes: NZ_JAMGSI010000001_1_1356

putrescine biosynthesis I
1. L-arginine carboxy-lyase (agmatine-forming) (rxn00405_c0), EC 4.1.1.19
   H+ + L-Arginine → CO2 + Agmatine  (cytosol)
   Genes: NZ_JAMGSI010000001_1_472

spermidine biosynthesis III
1. L-arginine carboxy-lyase (agmatine-forming) (rxn00405_c0), EC 4.1.1.19
   H+ + L-Arginine → CO2 + Agmatine  (cytosol)
   Genes: NZ_JAMGSI010000001_1_472

arginine dependent acid resistance
1. L-arginine carboxy-lyase (agmatine-forming) (rxn00405_c0), EC 4.1.1.19
   H+ + L-Arginine → CO2 + Agmatine  (cytosol)
   Genes: NZ_JAMGSI010000001_1_472

L-arginine degradation III (arginine decarboxylase/agmatinase pathway)
1. L-arginine carboxy-lyase (agmatine-forming) (rxn00405_c0), EC 4.1.1.19
   H+ + L-Arginine → CO2 + Agmatine  (cytosol)
   Genes: NZ_JAMGSI010000001_1_472

D-cycloserine biosynthesis
1. acetyl-CoA:L-serine O-acetyltransferase (rxn00423_c0), EC 2.3.1.30
   Acetyl-CoA + L-Serine → CoA + O-Acetyl-L-serine  (cytosol)
   Genes: NZ_JAMGSI010000002_1_855

L-tryptophan degradation II (via pyruvate)
1. L-tryptophan indole-lyase (deaminating; pyruvate-forming) (rxn00473_c0), EC 4.1.99.1
   H2O + L-Tryptophan → Pyruvate + NH3 + indol  (cytosol)
   Genes: NZ_JAMGSI010000001_1_830
2. 2-iminopropanoate deaminase (rxn44493_c0), EC 3.5.99.10
   H2O + 2-iminiopropanoate → Pyruvate + NH3  (cytosol)

L-homophenylalanine biosynthesis
1. L-Phenylalanine:2-oxoglutarate aminotransferase (rxn00493_c0), EC 2.6.1.1, 2.6.1.57, 2.6.1.27
   2-Oxoglutarate + L-Phenylalanine ⇌ L-Glutamate + Phenylpyruvate  (cytosol)
   Genes: NZ_JAMGSI010000001_1_1162 or NZ_JAMGSI010000001_1_394 or NZ_JAMGSI010000001_1_607

vancomycin resistance I
1. (R)-Lactate:NAD+ oxidoreductase (rxn00500_c0), EC 1.1.1.28
   NAD + D-Lactate ⇌ H+ + Pyruvate + NADH  (cytosol)
   Genes: NZ_JAMGSI010000002_1_529

PWY-8274
1. (R)-Lactate:NAD+ oxidoreductase (rxn00500_c0), EC 1.1.1.28
   NAD + D-Lactate ⇌ H+ + Pyruvate + NADH  (cytosol)
   Genes: NZ_JAMGSI010000002_1_529

jadomycin biosynthesis
1. Acetyl-CoA:carbon-dioxide ligase (ADP-forming) (rxn00533_c0), EC 6.4.1.2
   ATP + Acetyl-CoA + H2CO3 → Phosphate + H+ + ADP + Malonyl-CoA  (cytosol)
   Genes: NZ_JAMGSI010000001_1_13

glycine biosynthesis IV
1. L-threonine acetaldehyde-lyase (glycine-forming) (rxn00541_c0), EC 4.1.2.48, 4.1.2.5
   L-Threonine → Acetaldehyde + Glycine  (cytosol)
2. L-Allothreonine acetaldehyde-lyase (rxn04142_c0), EC 4.1.2.48, 4.1.2.5
   L-Allothreonine ⇌ Acetaldehyde + Glycine  (cytosol)

crotonyl-CoA/ethylmalonyl-CoA/hydroxybutyryl-CoA cycle (engineered)
1. (R)-Methylmalonyl-CoA CoA-carbonylmutase (rxn00602_c0), EC 5.4.99.2
   L-methylmalonyl-CoA ⇌ Succinyl-CoA  (cytosol)
   Genes: NZ_JAMGSI010000001_1_843
2. Methylmalonyl-CoA epimerase (rxn01996_c0), EC 5.1.99.1
   L-methylmalonyl-CoA ⇌ D-methylmalonyl-CoA  (cytosol)

CDP-diacylglycerol biosynthesis I
1. sn-Glycerol-3-phosphate:NAD+ 2-oxidoreductase (rxn00611_c0), EC 1.1.1.94
   H+ + NADH + Glycerone-phosphate → NAD + Glycerol-3-phosphate  (cytosol)
   Genes: NZ_JAMGSI010000002_1_498
2. sn-Glycerol-3-phosphate:NADP+ 2-oxidoreductase (rxn00612_c0), EC 1.1.1.94
   H+ + NADPH + Glycerone-phosphate → NADP + Glycerol-3-phosphate  (cytosol)
   Genes: NZ_JAMGSI010000002_1_498

CDP-diacylglycerol biosynthesis III
1. sn-Glycerol-3-phosphate:NAD+ 2-oxidoreductase (rxn00611_c0), EC 1.1.1.94
   H+ + NADH + Glycerone-phosphate → NAD + Glycerol-3-phosphate  (cytosol)
   Genes: NZ_JAMGSI010000002_1_498
2. sn-Glycerol-3-phosphate:NADP+ 2-oxidoreductase (rxn00612_c0), EC 1.1.1.94
   H+ + NADPH + Glycerone-phosphate → NADP + Glycerol-3-phosphate  (cytosol)
   Genes: NZ_JAMGSI010000002_1_498

CDP-diacylglycerol biosynthesis II
1. sn-Glycerol-3-phosphate:NAD+ 2-oxidoreductase (rxn00611_c0), EC 1.1.1.94
   H+ + NADH + Glycerone-phosphate → NAD + Glycerol-3-phosphate  (cytosol)
   Genes: NZ_JAMGSI010000002_1_498
2. sn-Glycerol-3-phosphate:NADP+ 2-oxidoreductase (rxn00612_c0), EC 1.1.1.94
   H+ + NADPH + Glycerone-phosphate → NADP + Glycerol-3-phosphate  (cytosol)
   Genes: NZ_JAMGSI010000002_1_498

alginate biosynthesis II (bacterial)
1. GDP-D-mannose:NAD+ 6-oxidoreductase (rxn00638_c0), EC 1.1.1.132
   H2O + 2 NAD + GDP-mannose ⇌ 3 H+ + 2 NADH + GDP-D-mannuronate  (cytosol)
   Genes: NZ_JAMGSI010000001_1_194

GDP-D-rhamnose biosynthesis
1. GDP-mannose 4,6-hydro-lyase (GDP-4-dehydro-6-deoxy-D-mannose-forming) (rxn00642_c0), EC 4.2.1.47
   GDP-mannose → H2O + GDP-4-dehydro-D-rhamnose  (cytosol)
   Genes: NZ_JAMGSI010000002_1_1035

GDP-6-deoxy-D-talose biosynthesis
1. GDP-mannose 4,6-hydro-lyase (GDP-4-dehydro-6-deoxy-D-mannose-forming) (rxn00642_c0), EC 4.2.1.47
   GDP-mannose → H2O + GDP-4-dehydro-D-rhamnose  (cytosol)
   Genes: NZ_JAMGSI010000002_1_1035

GDP-D-perosamine biosynthesis
1. GDP-mannose 4,6-hydro-lyase (GDP-4-dehydro-6-deoxy-D-mannose-forming) (rxn00642_c0), EC 4.2.1.47
   GDP-mannose → H2O + GDP-4-dehydro-D-rhamnose  (cytosol)
   Genes: NZ_JAMGSI010000002_1_1035

GDP-L-colitose biosynthesis
1. GDP-mannose 4,6-hydro-lyase (GDP-4-dehydro-6-deoxy-D-mannose-forming) (rxn00642_c0), EC 4.2.1.47
   GDP-mannose → H2O + GDP-4-dehydro-D-rhamnose  (cytosol)
   Genes: NZ_JAMGSI010000002_1_1035

GDP-mycosamine biosynthesis
1. GDP-mannose 4,6-hydro-lyase (GDP-4-dehydro-6-deoxy-D-mannose-forming) (rxn00642_c0), EC 4.2.1.47
   GDP-mannose → H2O + GDP-4-dehydro-D-rhamnose  (cytosol)
   Genes: NZ_JAMGSI010000002_1_1035

PWY-8225
1. GDP-mannose 4,6-hydro-lyase (GDP-4-dehydro-6-deoxy-D-mannose-forming) (rxn00642_c0), EC 4.2.1.47
   GDP-mannose → H2O + GDP-4-dehydro-D-rhamnose  (cytosol)
   Genes: NZ_JAMGSI010000002_1_1035

GDP-N-formyl-alpha-D-perosamine biosynthesis
1. GDP-mannose 4,6-hydro-lyase (GDP-4-dehydro-6-deoxy-D-mannose-forming) (rxn00642_c0), EC 4.2.1.47
   GDP-mannose → H2O + GDP-4-dehydro-D-rhamnose  (cytosol)
   Genes: NZ_JAMGSI010000002_1_1035

L-cysteine degradation III
1. L-Cysteine:2-oxoglutarate aminotransferase (rxn00647_c0), EC 2.6.1.1, 2.6.1.57, 2.6.1.27
   2-Oxoglutarate + L-Cysteine ⇌ L-Glutamate + Mercaptopyruvate  (cytosol)
   Genes: NZ_JAMGSI010000001_1_1162 or NZ_JAMGSI010000001_1_394 or NZ_JAMGSI010000001_1_607

beta-alanine degradation II
1. L-Alanine:3-oxopropanoate aminotransferase (rxn00656_c0), EC 2.6.1.18
   L-Alanine + 3-Oxopropanoate ⇌ Pyruvate + beta-Alanine  (cytosol)
   Genes: NZ_JAMGSI010000002_1_899
2. L-Alanine:3-oxopropanoate aminotransferase (rxn02925_c0), EC 2.6.1.18
   L-Alanine + 3-Oxo-2-methylpropanoate ⇌ Pyruvate + L-3-Amino-isobutyrate  (cytosol)
   Genes: NZ_JAMGSI010000002_1_899

beta-alanine biosynthesis II
1. L-Alanine:3-oxopropanoate aminotransferase (rxn00656_c0), EC 2.6.1.18
   L-Alanine + 3-Oxopropanoate ⇌ Pyruvate + beta-Alanine  (cytosol)
   Genes: NZ_JAMGSI010000002_1_899
2. L-Alanine:3-oxopropanoate aminotransferase (rxn02925_c0), EC 2.6.1.18
   L-Alanine + 3-Oxo-2-methylpropanoate ⇌ Pyruvate + L-3-Amino-isobutyrate  (cytosol)
   Genes: NZ_JAMGSI010000002_1_899

2-methylcitrate cycle II
1. propanoyl-CoA:oxaloacetate C-propanoyltransferase (thioester-hydrolysing, 1-carboxyethyl-forming) (rxn00679_c0), EC 2.3.3.5
   H2O + Oxaloacetate + Propionyl-CoA → H+ + CoA + 2-Methylcitrate  (cytosol)
   Genes: NZ_JAMGSI010000001_1_374
2. (2S,3R)-3-Hydroxybutane-1,2,3-tricarboxylate hydro-lyase (rxn03061_c0), EC 4.2.1.99
   Methylisocitrate ⇌ H2O + cis-2-Methylaconitate  (cytosol)
   Genes: NZ_JAMGSI010000002_1_382

2-methylcitrate cycle I
1. propanoyl-CoA:oxaloacetate C-propanoyltransferase (thioester-hydrolysing, 1-carboxyethyl-forming) (rxn00679_c0), EC 2.3.3.5
   H2O + Oxaloacetate + Propionyl-CoA → H+ + CoA + 2-Methylcitrate  (cytosol)
   Genes: NZ_JAMGSI010000001_1_374
2. (2S,3R)-3-Hydroxybutane-1,2,3-tricarboxylate hydro-lyase (rxn03061_c0), EC 4.2.1.99
   Methylisocitrate ⇌ H2O + cis-2-Methylaconitate  (cytosol)
   Genes: NZ_JAMGSI010000002_1_382

glycine biosynthesis I
1. 5,10-Methylenetetrahydrofolate:glycine hydroxymethyltransferase (rxn00692_c0), EC 2.1.2.1
   H2O + Glycine + 5-10-Methylenetetrahydrofolate ⇌ L-Serine + Tetrahydrofolate  (cytosol)
   Genes: NZ_JAMGSI010000001_1_442
2. 5,10-methylenetetrahydromethanopterin:glycine hydroxymethyltransferase (rxn15964_c0), EC 2.1.2.1
   L-Serine + H4MPT → H2O + Glycine + 5,10-Methylenetetrahydromethanopterin  (cytosol)
   Genes: NZ_JAMGSI010000001_1_442 Closed in the default model.